Cysteine Metabolism in Phocaeicola coprophilus DSM 18228 = JCM 13818
Subsystem of Bacteroides coprophilus DSM 18228 (cgj-tang/MAMBO_MCMC_run), a genome-scale metabolic model of Phocaeicola coprophilus DSM 18228 = JCM 13818. It holds 5 reactions and 9 genes.
The model file names no subsystems; reactions are grouped by the subsystem or pathway that their identifiers have in BiGG, VMH, KEGG or MetaCyc, so a group may be only a fragment of its pathway.

1. alanyl aminopeptidase (cys-gly) (AMPTASECG), EC 3.4.11.1
   L-cysteinylglycine + H2O -> L-cysteine + Glycine  (cytosol)
   Genes: 0000000.0.peg.1410 or 0000000.0.peg.1958 or 0000000.0.peg.218 or 0000000.0.peg.957

2. 3',5'-bisphosphate nucleotidase (BPNT), EC 3.1.3.7
   H2O + adenosine 3',5'-bismonophosphate(4-) -> AMP + phosphate  (cytosol)
   Genes: 0000000.0.peg.2012

3. cysteine synthase (CYSS), EC 2.5.1.47
   O-Acetyl-L-serine + Hydrogen sulfide -> acetate + L-cysteine + H+  (cytosol)
   Genes: 547042.5.peg.2951

4. Sulfate adenyltransferase (SADT2), EC 2.7.7.4
   ATP + GTP + H2O + sulfate -> 5'-adenylyl sulfate(2-) + GDP + phosphate + Diphosphate  (cytosol)
   Genes: 547042.5.peg.2015 and 547042.5.peg.2016

5. adenylyl-sulfate kinase (ADSK), EC 2.7.1.25
   5'-adenylyl sulfate(2-) + ATP -> ADP + H+ + (2R,3S,4R,5R)-5-(6-amino-9H-purin-9-yl)-4-hydroxy-2-({[(sulfonatooxy)phosphinato]oxy}methyl)oxolan-3-yl phosphate  (cytosol)
   Genes: 547042.5.peg.2014